SRR9220613.asm1 (Gibbons-Lab/2021_microbiome_course_data): Transport, Outer Membrane Porin (part 2 of 2)
Organism: an organism or community that the file does not name
284 reactions and 11 genes.
The model file names no subsystems; reactions are grouped by the subsystem or pathway that their identifiers have in BiGG, VMH, KEGG or MetaCyc, so a group may be only a fragment of its pathway.

- D-Glyceraldehyde [extracellular space] <-> D-Glyceraldehyde [periplasm]. Glyceraldehyde transport via diffusion (extracellular to periplasm), encoded by k141_12_27 or k141_18_526 or k141_18_84 or k141_21_356 or k141_39_487.
- Glycine betaine [extracellular space] <-> Glycine betaine [periplasm]. Glycine betaine transport via diffusion (extracellular to periplasm), encoded by k141_12_27 or k141_18_526 or k141_18_84 or k141_21_356 or k141_39_487.
- Glycerol 2-phosphate [extracellular space] <-> Glycerol 2-phosphate [periplasm]. Glycerol-2-phosphate transport via diffusion (extracellular to periplasm), encoded by k141_12_27 or k141_18_526 or k141_18_84 or k141_21_356 or k141_39_487.
- Glycerol 3-phosphate [extracellular space] <-> Glycerol 3-phosphate [periplasm]. Glycerol-3-phosphate transport via diffusion (extracellular to periplasm), encoded by k141_12_27 or k141_18_526 or k141_18_84 or k141_21_356 or k141_39_487.
- (R)-Glycerate [extracellular space] <-> (R)-Glycerate [periplasm]. D-glycerate transport via diffusion (extracellular to periplasm), encoded by k141_12_27 or k141_18_526 or k141_18_84 or k141_21_356 or k141_39_487.
- Glycolate [extracellular space] <-> Glycolate [periplasm]. Glycolate transport via diffusion (extracellular to periplasm), encoded by k141_12_27 or k141_18_526 or k141_18_84 or k141_21_356 or k141_39_487.
- Glycerol [extracellular space] <-> Glycerol [periplasm]. Glycerol transport via diffusion (extracellular to periplasm), encoded by k141_12_27 or k141_18_526 or k141_18_84 or k141_21_356 or k141_39_487.
- Glycine [extracellular space] <-> Glycine [periplasm]. Glycine transport via diffusion (extracellular to periplasm), encoded by k141_12_27 or k141_18_526 or k141_18_84 or k141_21_356 or k141_39_487.
- GMP [extracellular space] <-> GMP [periplasm]. GMP transport via diffusion (extracellular to periplasm), encoded by k141_12_27 or k141_18_526 or k141_18_84 or k141_21_356 or k141_39_487.
- Guanosine [extracellular space] <-> Guanosine [periplasm]. Guanosine transport via diffusion (extracellular to periplasm), encoded by k141_12_27 or k141_18_526 or k141_18_84 or k141_21_356 or k141_39_487.
- Reduced glutathione [extracellular space] <-> Reduced glutathione [periplasm]. Glutathione transport via diffusion (extracellular to periplasm), encoded by k141_12_27 or k141_18_526 or k141_18_84 or k141_21_356 or k141_39_487.
- GTP [extracellular space] <-> GTP [periplasm]. GTP transport via diffusion (extracellular to periplasm), encoded by k141_12_27 or k141_18_526 or k141_18_84 or k141_21_356 or k141_39_487.
- Hydrogen peroxide [extracellular space] <-> Hydrogen peroxide [periplasm]. Hydrogen peroxide transport via diffusion (external), encoded by k141_12_27 or k141_18_526 or k141_18_84 or k141_21_356 or k141_39_487 (can also be spontaneous).
- H2O [extracellular space] <-> H2O [periplasm]. H2O transport via diffusion (extracellular to periplasm), encoded by k141_12_27 or k141_18_124 or k141_18_526 or k141_18_84 or k141_21_356 or k141_23_129 or k141_39_466 or k141_39_487 (can also be spontaneous).
- Hydrogen sulfide [extracellular space] <-> Hydrogen sulfide [periplasm]. H2s transport via diffusion (extracellular to periplasm), encoded by k141_12_27 or k141_18_526 or k141_18_84 or k141_21_356 or k141_39_487.
- Hydrogen [extracellular space] <-> Hydrogen [periplasm]. Hydrogen transport via diffusion (extracellular to periplasm), encoded by k141_12_27 or k141_18_526 or k141_18_84 or k141_21_294 or k141_21_356 or k141_39_487.
- 3-hydroxycinnamic acid [extracellular space] <-> 3-hydroxycinnamic acid [periplasm]. 3-hydroxycinnamic acid transport via diffusion (extracellular to periplasm), encoded by k141_12_27 or k141_18_526 or k141_18_84 or k141_21_356 or k141_39_487.
- Mercury charged 2 [extracellular space] <-> Mercury charged 2 [periplasm]. Mercury (Hg+2) transport via diffusion (extracellular to periplasm), encoded by k141_12_27 or k141_18_526 or k141_18_84 or k141_21_356 or k141_39_487.
- L-Histidine [extracellular space] <-> L-Histidine [periplasm]. L-histidine transport via diffusion (extracellular to periplasm), encoded by k141_12_27 or k141_18_526 or k141_18_84 or k141_21_356 or k141_39_487.
- L-Homoserine [extracellular space] <-> L-Homoserine [periplasm]. L-homoserine transport via diffusion (extracellular to periplasm), encoded by k141_12_27 or k141_18_526 or k141_18_84 or k141_21_356 or k141_39_487.
- 3-(3-hydroxy-phenyl)propionate [extracellular space] <-> 3-(3-hydroxy-phenyl)propionate [periplasm]. 3-(3-hydroxyphenyl)propionate transport via diffusion (extracellular to periplasm), encoded by k141_12_27 or k141_18_526 or k141_18_84 or k141_21_356 or k141_39_487.
- Hexanoate (n-C6:0) [extracellular space] <-> Hexanoate (n-C6:0) [periplasm]. Hexanoate transport via diffusion (extracellular to periplasm), encoded by k141_12_27 or k141_18_526 or k141_18_84 or k141_21_356 or k141_39_487.
- Hypoxanthine [extracellular space] <-> Hypoxanthine [periplasm]. Hypoxanthine transport via diffusion (extracellular to periplasm), encoded by k141_12_27 or k141_18_526 or k141_18_84 or k141_21_356 or k141_39_487.
- H+ [extracellular space] <-> H+ [periplasm]. Proton transport via diffusion (extracellular to periplasm), encoded by k141_12_27 or k141_18_526 or k141_18_84 or k141_21_356 or k141_39_487.
- Isocitrate [extracellular space] <-> Isocitrate [periplasm]. Citrate transport via diffusion extracellular to periplasm, encoded by k141_12_27 or k141_18_84 or k141_21_356 or k141_39_487.
- L-Idonate [extracellular space] <-> L-Idonate [periplasm]. L-idonate transport via diffusion (extracellular to periplasm), encoded by k141_12_27 or k141_18_526 or k141_18_84 or k141_21_356 or k141_39_487.
- L-Isoleucine [extracellular space] <-> L-Isoleucine [periplasm]. L-isoleucine transport via diffusion (extracellular to periplasm), encoded by k141_12_27 or k141_18_526 or k141_18_84 or k141_21_356 or k141_39_487.
- IMP [extracellular space] <-> IMP [periplasm]. IMP transport via diffusion (extracellular to periplasm), encoded by k141_12_27 or k141_18_526 or k141_18_84 or k141_21_356 or k141_39_487.
- Indole [extracellular space] <-> Indole [periplasm]. Indole transport via diffusion (extracellular to periplasm), encoded by k141_12_27 or k141_18_526 or k141_18_84 or k141_21_356 or k141_39_487.
- Myo-Inositol [extracellular space] <-> Myo-Inositol [periplasm]. Inositol transport via diffusion (extracellular to periplasm), encoded by k141_12_27 or k141_18_526 or k141_18_84 or k141_21_356 or k141_39_487.
- Isethionic acid [extracellular space] <-> Isethionic acid [periplasm]. Isethionate transport via diffusion (extracellular to periplasm), encoded by k141_12_27 or k141_18_526 or k141_18_84 or k141_21_356 or k141_39_487.
- Potassium [extracellular space] <-> Potassium [periplasm]. Potassium transport via diffusion (extracellular to periplasm), encoded by k141_12_27 or k141_18_526 or k141_18_84 or k141_21_356 or k141_39_487.
- L-alanine-D-glutamate [extracellular space] <-> L-alanine-D-glutamate [periplasm]. L-alanyl-D-glutamate transport via diffusion (extracellular to periplasm), encoded by k141_12_27 or k141_18_84 or k141_21_356 or k141_39_487.
- L-alanine-L-glutamate [extracellular space] <-> L-alanine-L-glutamate [periplasm]. L-alanyl-L-glutamate transport via diffusion (extracellular to periplasm), encoded by k141_12_27 or k141_18_84 or k141_21_356 or k141_39_487.
- Lactose [extracellular space] <-> Lactose [periplasm]. Lactose transport via diffusion (extracellular to periplasm), encoded by k141_12_27 or k141_18_526 or k141_18_84 or k141_21_356 or k141_39_487.
- L-Leucine [extracellular space] <-> L-Leucine [periplasm]. L-leucine transport via diffusion (extracellular to periplasm), encoded by k141_12_27 or k141_18_526 or k141_18_84 or k141_21_356 or k141_39_487.
- Lipoate [extracellular space] <-> Lipoate [periplasm]. Lipoate transport via diffusion (extracellular to periplasm), encoded by k141_12_27 or k141_18_84 or k141_21_356 or k141_39_487.
- L-Lysine [extracellular space] <-> L-Lysine [periplasm]. L-lysine transport via diffusion (extracellular to periplasm), encoded by k141_12_27 or k141_18_526 or k141_18_84 or k141_21_356 or k141_39_487.
- L-Lyxose [extracellular space] <-> L-Lyxose [periplasm]. L-Lyxose transport via diffusion (extracellular to periplasm), encoded by k141_12_27 or k141_18_526 or k141_18_84 or k141_21_356 or k141_39_487.
- L-Lactate [extracellular space] <-> L-Lactate [periplasm]. L-lactate transport via diffusion (extracellular to periplasm), encoded by k141_12_27 or k141_18_526 or k141_18_84 or k141_21_356 or k141_39_487.
- D-Malate [extracellular space] <-> D-Malate [periplasm]. D-Malate transport via diffusion (extracellular to periplasm), encoded by k141_12_27 or k141_18_526 or k141_18_84 or k141_21_356 or k141_39_487.
- L-Malate [extracellular space] <-> L-Malate [periplasm]. Malate transport via diffusion (extracellular to periplasm), encoded by k141_12_27 or k141_18_526 or k141_18_84 or k141_21_356 or k141_39_487.
- D-Mannose 6-phosphate [extracellular space] <-> D-Mannose 6-phosphate [periplasm]. Mannose 6-phosphate transport via diffusion (extracellular to periplasm), encoded by k141_12_27 or k141_18_526 or k141_18_84 or k141_21_356 or k141_39_487.
- 2(alpha-D-Mannosyl)-D-glycerate [extracellular space] <-> 2(alpha-D-Mannosyl)-D-glycerate [periplasm]. 2-O-alpha-mannosyl-D-glycerate transport via diffusion (extracellular to periplasm), encoded by k141_12_27 or k141_18_526 or k141_18_84 or k141_21_356 or k141_39_487.
- D-Mannose [extracellular space] <-> D-Mannose [periplasm]. D-mannose transport via diffusion (extracellular to periplasm), encoded by k141_12_27 or k141_18_526 or k141_18_84 or k141_21_356 or k141_39_487.
- Melibiose [extracellular space] <-> Melibiose [periplasm]. Melibiose transport via diffusion (extracellular to periplasm), encoded by k141_12_27 or k141_18_526 or k141_18_84 or k141_21_356 or k141_39_487.
- Methanol [extracellular space] <-> Methanol [periplasm]. Methanol transport via diffusion (extracellular to periplasm), encoded by k141_12_27 or k141_18_84 or k141_21_356 or k141_39_487 (can also be spontaneous).
- D-Methionine [extracellular space] <-> D-Methionine [periplasm]. D-methionine transport via diffusion (extracellular to periplasm), encoded by k141_12_27 or k141_18_526 or k141_18_84 or k141_21_356 or k141_39_487.
- L-Methionine Sulfoxide [extracellular space] <-> L-Methionine Sulfoxide [periplasm]. L-methionine S-oxide diffusion (extracellular), encoded by k141_12_27 or k141_18_526 or k141_18_84 or k141_21_356 or k141_39_487.
- L-methionine-R-sulfoxide [extracellular space] <-> L-methionine-R-sulfoxide [periplasm]. L-methionine R-oxide diffusion (extracellular), encoded by k141_12_27 or k141_18_526 or k141_18_84 or k141_21_356 or k141_39_487.
- L-Methionine [extracellular space] <-> L-Methionine [periplasm]. L-methionine transport via diffusion (extracellular to periplasm), encoded by k141_12_27 or k141_18_526 or k141_18_84 or k141_21_356 or k141_39_487.
- Magnesium [extracellular space] <-> Magnesium [periplasm]. Magnesium (Mg+2) transport via diffusion (extracellular to periplasm), encoded by k141_12_27 or k141_18_526 or k141_18_84 or k141_21_356 or k141_39_487.
- S-Methyl-L-methionine [extracellular space] <-> S-Methyl-L-methionine [periplasm]. S-methyl-L-methionine transport via diffusion (extracellular to periplasm), encoded by k141_12_27 or k141_18_526 or k141_18_84 or k141_21_356 or k141_39_487.
- D-Mannitol [extracellular space] <-> D-Mannitol [periplasm]. Mannitol transport via diffusion (extracellular to periplasm), encoded by k141_12_27 or k141_18_526 or k141_18_84 or k141_21_356 or k141_39_487.
- Manganese [extracellular space] <-> Manganese [periplasm]. Manganese (Mn+2) transport via diffusion (extracellular to periplasm), encoded by k141_12_27 or k141_18_526 or k141_18_84 or k141_21_356 or k141_39_487.
- Molybdate [extracellular space] <-> Molybdate [periplasm]. Molybdate transport via diffusion (extracellular to periplasm), encoded by k141_12_27 or k141_18_526 or k141_18_84 or k141_21_356 or k141_39_487.
- Methanesulfonate [extracellular space] <-> Methanesulfonate [periplasm]. Methanesulfonate transport via diffusion (extracellular to periplasm), encoded by k141_12_27 or k141_18_526 or k141_18_84 or k141_21_356 or k141_39_487.
- Nitrous oxide [extracellular space] <-> Nitrous oxide [periplasm]. Nitrious oxide transport via diffusion (extracellular to periplasm), encoded by k141_12_27 or k141_18_526 or k141_18_84 or k141_21_356 or k141_39_487.
- Nicotinate [extracellular space] <-> Nicotinate [periplasm]. Nicotinic acid transport via diffusion (extracellular to periplasm), encoded by k141_12_27 or k141_18_526 or k141_18_84 or k141_21_356 or k141_39_487.
- Sodium [extracellular space] <-> Sodium [periplasm]. Sodium transport via diffusion (extracellular to periplasm), encoded by k141_12_27 or k141_18_526 or k141_18_84 or k141_21_356 or k141_39_487.
- Ammonium [extracellular space] <-> Ammonium [periplasm]. Ammonia transport via diffusion (extracellular to periplasm), encoded by k141_12_27 or k141_18_526 or k141_18_84 or k141_21_356 or k141_39_487 (can also be spontaneous).
- Nickel [extracellular space] <-> Nickel [periplasm]. Nickel transport via diffusion (extracellular to periplasm), encoded by k141_12_27 or k141_18_526 or k141_18_84 or k141_21_356 or k141_39_487.
- NMN [extracellular space] <-> NMN [periplasm]. NMN transport via diffusion (extracellular to periplasm), encoded by k141_12_27 or k141_18_526 or k141_18_84 or k141_21_356 or k141_39_487.
- Nitrite [extracellular space] <-> Nitrite [periplasm]. Nitrite transport via diffusion (extracellular to periplasm), encoded by k141_12_27 or k141_18_526 or k141_18_84 or k141_21_356 or k141_39_487.
- Nitrate [extracellular space] <-> Nitrate [periplasm]. Nitrate transport via diffusion (extracellular to periplasm), encoded by k141_12_27 or k141_18_526 or k141_18_84 or k141_21_356 or k141_39_487.
- Nitric oxide [extracellular space] <-> Nitric oxide [periplasm]. Nitric oxide transport via diffusion (extracellular to periplasm), encoded by k141_12_27 or k141_18_526 or k141_18_84 or k141_21_356 or k141_39_487.
- Superoxide anion [extracellular space] <-> Superoxide anion [periplasm]. Superoxide anion transport via diffusion (extracellular to periplasm), encoded by k141_12_27 or k141_18_526 or k141_18_84 or k141_21_356 or k141_39_487.
- O2 [extracellular space] <-> O2 [periplasm]. Oxygen transport via diffusion (extracellular to periplasm), encoded by k141_12_27 or k141_18_526 or k141_18_84 or k141_21_356 or k141_39_487 (can also be spontaneous).
- Oxaloacetate [extracellular space] <-> Oxaloacetate [periplasm]. Oxaloacetate transport via diffusion extracellular to periplasm (EC 5.3.2.2), encoded by k141_12_27 or k141_18_84 or k141_21_356 or k141_39_487.
- Octanoate (n-C8:0) [extracellular space] <-> Octanoate (n-C8:0) [periplasm]. Octanoate transport via diffusion (extracellular to periplasm), encoded by k141_12_27 or k141_18_526 or k141_18_84 or k141_21_356 or k141_39_487.
- Ornithine [extracellular space] <-> Ornithine [periplasm]. Ornithine transport via diffusion (extracellular to periplasm), encoded by k141_12_27 or k141_18_526 or k141_18_84 or k141_21_356 or k141_39_487.
- Orotate [extracellular space] <-> Orotate [periplasm]. Orotate transport via diffusion (extracellular to periplasm), encoded by k141_12_27 or k141_18_526 or k141_18_84 or k141_21_356 or k141_39_487.
- Phenylacetaldehyde [extracellular space] <-> Phenylacetaldehyde [periplasm]. Phenethylacetaldehyde transport via diffusion (extracellular to periplasm), encoded by k141_12_27 or k141_18_526 or k141_18_84 or k141_21_356 or k141_39_487.
- Phenethylamine [extracellular space] <-> Phenethylamine [periplasm]. Phenethylamine transport via diffusion (extracellular to periplasm), encoded by k141_12_27 or k141_18_526 or k141_18_84 or k141_21_356 or k141_39_487.
- Phosphoenolpyruvate [extracellular space] <-> Phosphoenolpyruvate [periplasm]. Phosphoenolpyruvate transport via diffusion extracellular to periplasm, encoded by k141_12_27 or k141_18_84 or k141_21_356 or k141_39_487.
- L-Phenylalanine [extracellular space] <-> L-Phenylalanine [periplasm]. L-phenylalanine transport via diffusion (extracellular to periplasm), encoded by k141_12_27 or k141_18_526 or k141_18_84 or k141_21_356 or k141_39_487.
- Phosphate [extracellular space] <-> Phosphate [periplasm]. Phosphate transport via diffusion (extracellular to periplasm), encoded by k141_12_27 or k141_18_526 or k141_18_84 or k141_21_356 or k141_39_487.
- (R)-Pantothenate [extracellular space] <-> (R)-Pantothenate [periplasm]. Pantothenate transport via diffusion (extracellular to periplasm), encoded by k141_12_27 or k141_18_526 or k141_18_84 or k141_21_356 or k141_39_487.
- Propanal [extracellular space] <-> Propanal [periplasm]. Propanal transport via diffusion (extracellular to periplasm), encoded by k141_12_27 or k141_18_526 or k141_18_84 or k141_21_356 or k141_39_487.
- Propionate (n-C3:0) [extracellular space] <-> Propionate (n-C3:0) [periplasm]. Propionate transport via diffusion, encoded by k141_12_27 or k141_18_526 or k141_18_84 or k141_21_356 or k141_39_487.
- Phenylpropanoate [extracellular space] <-> Phenylpropanoate [periplasm]. 3-phenylpropionate transport via diffusion (extracellular to periplasm), encoded by k141_12_27 or k141_18_526 or k141_18_84 or k141_21_356 or k141_39_487.
- Phosphonate [extracellular space] <-> Phosphonate [periplasm]. Phosphonate transport via diffusion (extracellular to periplasm), encoded by k141_12_27 or k141_18_526 or k141_18_84 or k141_21_356 or k141_39_487.
- L-Prolinylglycine [extracellular space] <-> L-Prolinylglycine [periplasm]. L-Prolinylglycine transport via diffusion (extracellular to periplasm), encoded by k141_12_27 or k141_18_526 or k141_18_84 or k141_21_356 or k141_39_487.
- L-Proline [extracellular space] <-> L-Proline [periplasm]. L-proline transport via diffusion (extracellular to periplasm), encoded by k141_12_27 or k141_18_526 or k141_18_84 or k141_21_356 or k141_39_487.
- O-Phospho-L-serine [extracellular space] <-> O-Phospho-L-serine [periplasm]. Phospho-L-serine transport via diffusion (extracellular to periplasm), encoded by k141_12_27 or k141_18_526 or k141_18_84 or k141_21_356 or k141_39_487.
- Pseudouridine [extracellular space] <-> Pseudouridine [periplasm]. Pseudouridine transport via diffusion (extracellular to periplasm), encoded by k141_12_27 or k141_18_84 or k141_21_356 or k141_39_487.
- Putrescine [extracellular space] <-> Putrescine [periplasm]. Putrescine transport via diffusion (extracellular to periplasm), encoded by k141_12_27 or k141_18_526 or k141_18_84 or k141_21_356 or k141_39_487.
- Pyridoxamine [extracellular space] <-> Pyridoxamine [periplasm]. Pyridoxamine transport via diffusion (extracellular), encoded by k141_12_27 or k141_18_84 or k141_21_356 or k141_39_487.
- Pyridoxine [extracellular space] <-> Pyridoxine [periplasm]. Pyridoxine transport via diffusion (extracellular), encoded by k141_12_27 or k141_18_84 or k141_21_356 or k141_39_487.
- Pyridoxal [extracellular space] <-> Pyridoxal [periplasm]. Pyridoxal transport via diffusion (extracellular), encoded by k141_12_27 or k141_18_84 or k141_21_356 or k141_39_487.
- Pyruvate [extracellular space] <-> Pyruvate [periplasm]. Pyruvate transport via diffusion (extracellular to periplasm), encoded by k141_12_27 or k141_18_526 or k141_18_84 or k141_21_356 or k141_39_487.
- Quinate [extracellular space] <-> Quinate [periplasm]. Quinate transport via diffusion (extracellular to periplasm), encoded by k141_12_27 or k141_18_84 or k141_21_356 or k141_39_487.
- Alpha-D-Ribose 5-phosphate [extracellular space] <-> Alpha-D-Ribose 5-phosphate [periplasm]. Ribose 5-phosphate transport via diffusion (extracellular to periplasm), encoded by k141_12_27 or k141_18_526 or k141_18_84 or k141_21_356 or k141_39_487.
- Raffinose [extracellular space] <-> Raffinose [periplasm]. Raffinose transport transport via diffusion extracellular to periplasm, encoded by k141_12_27 or k141_18_84 or k141_21_356 or k141_39_487.
- D-Ribose [extracellular space] <-> D-Ribose [periplasm]. Ribose transport via diffusion (extracellular to periplasm), encoded by k141_12_27 or k141_18_526 or k141_18_84 or k141_21_356 or k141_39_487.
- L-Rhamnose [extracellular space] <-> L-Rhamnose [periplasm]. L-rhamnose transport via diffusion (extracellular to periplasm), encoded by k141_12_27 or k141_18_526 or k141_18_84 or k141_21_356 or k141_39_487.
- Salmochelin-SX [extracellular space] <-> Salmochelin-SX [periplasm]. Salmochelin SX via diffusion extracellular to periplasm, encoded by k141_12_27 or k141_18_84 or k141_21_356 or k141_39_487.
- D-Sorbitol [extracellular space] <-> D-Sorbitol [periplasm]. D-sorbitol transport via diffusion (extracellular to periplasm), encoded by k141_12_27 or k141_18_526 or k141_18_84 or k141_21_356 or k141_39_487.
- Selenate [extracellular space] <-> Selenate [periplasm]. Selenate transport via diffusion (extracellular to periplasm), encoded by k141_12_27 or k141_18_84 or k141_21_356 or k141_39_487.
- L-Serine [extracellular space] <-> L-Serine [periplasm]. L-serine transport via diffusion (extracellular to periplasm), encoded by k141_12_27 or k141_18_526 or k141_18_84 or k141_21_356 or k141_39_487.
- Shikimate [extracellular space] <-> Shikimate [periplasm]. Shikimate transport via diffusion (extracellular to periplasm), encoded by k141_12_27 or k141_18_526 or k141_18_84 or k141_21_356 or k141_39_487.
- Selenite [extracellular space] <-> Selenite [periplasm]. Selenite transport via diffusion (extracellular to periplasm), encoded by k141_12_27 or k141_18_84 or k141_21_356 or k141_39_487.
- Sulfite [extracellular space] <-> Sulfite [periplasm]. Sulfite transport via diffusion (extracellular to periplasm), encoded by k141_12_27 or k141_18_526 or k141_18_84 or k141_21_356 or k141_39_487.
- Sulfate [extracellular space] <-> Sulfate [periplasm]. Sulfate transport via diffusion (extracellular to periplasm), encoded by k141_12_27 or k141_18_526 or k141_18_84 or k141_21_356 or k141_39_487.
- Spermidine [extracellular space] <-> Spermidine [periplasm]. Spermidine transport via diffusion (extracellular to periplasm), encoded by k141_12_27 or k141_18_526 or k141_18_84 or k141_21_356 or k141_39_487.
- Succinate [extracellular space] <-> Succinate [periplasm]. Succinate transport via diffusion (extracellular to periplasm), encoded by k141_12_27 or k141_18_526 or k141_18_84 or k141_21_356 or k141_39_487.
- Sucrose [extracellular space] <-> Sucrose [periplasm]. Sucrose transport transport via diffusion (extracellular to periplasm), encoded by k141_12_27 or k141_18_84 or k141_21_356 or k141_39_487.
- Sulfoacetate [extracellular space] <-> Sulfoacetate [periplasm]. Sulfoaceate transport via diffusion (extracellular to periplasm), encoded by k141_12_27 or k141_18_526 or k141_18_84 or k141_21_356 or k141_39_487.
- D-Tagatose [extracellular space] <-> D-Tagatose [periplasm]. D Tagatose transport via diffusion extracellular to periplasm, encoded by k141_12_27 or k141_18_84 or k141_21_356 or k141_39_487.
- D-tartrate [extracellular space] <-> D-tartrate [periplasm]. D-tartrate transport via diffusion (extracellular to periplasm), encoded by k141_12_27 or k141_18_84 or k141_21_356 or k141_39_487.
- L-tartrate [extracellular space] <-> L-tartrate [periplasm]. Tartrate transport via diffusion (extracellular to periplasm), encoded by k141_12_27 or k141_18_526 or k141_18_84 or k141_21_356 or k141_39_487.
- Taurine [extracellular space] <-> Taurine [periplasm]. Taurine transport via diffusion (extracellular to periplasm), encoded by k141_12_27 or k141_18_526 or k141_18_84 or k141_21_356 or k141_39_487.
- Thiocyanate [extracellular space] <-> Thiocyanate [periplasm]. Thiocyanate transport via diffusion (extracellular to periplasm), encoded by k141_12_27 or k141_18_526 or k141_18_84 or k141_21_356 or k141_39_487.
- Tetrathionate [extracellular space] <-> Tetrathionate [periplasm]. Tetrathionate transport via diffusion extracellular to periplasm, encoded by k141_12_27 or k141_18_84 or k141_21_356 or k141_39_487.
- Thymidine [extracellular space] <-> Thymidine [periplasm]. Thymidine transport via diffusion (extracellular to periplasm), encoded by k141_12_27 or k141_18_526 or k141_18_84 or k141_21_356 or k141_39_487.
- Thiamin [extracellular space] <-> Thiamin [periplasm]. Thiamine transport via diffusion (extracellular to periplasm), encoded by k141_12_27 or k141_18_526 or k141_18_84 or k141_21_356 or k141_39_487.
- L-Threonine O-3-phosphate [extracellular space] <-> L-Threonine O-3-phosphate [periplasm]. Phospho-L-threonine transport via diffusion (extracellular to periplasm), encoded by k141_12_27 or k141_18_526 or k141_18_84 or k141_21_356 or k141_39_487.
- L-Threonine [extracellular space] <-> L-Threonine [periplasm]. L-threonine transport via diffusion (extracellular to periplasm), encoded by k141_12_27 or k141_18_526 or k141_18_84 or k141_21_356 or k141_39_487.
- Thymine [extracellular space] <-> Thymine [periplasm]. Thymine transport via diffusion (extracellular to periplasm), encoded by k141_12_27 or k141_18_526 or k141_18_84 or k141_21_356 or k141_39_487.
- Trimethylamine N-oxide [extracellular space] <-> Trimethylamine N-oxide [periplasm]. Trimethylamine N-oxide transport via diffusion (extracellular to periplasm), encoded by k141_12_27 or k141_18_526 or k141_18_84 or k141_21_356 or k141_39_487.
- Trimethylamine [extracellular space] <-> Trimethylamine [periplasm]. Trimethylamine transport via diffusion (extracellular to periplasm), encoded by k141_12_27 or k141_18_526 or k141_18_84 or k141_21_356 or k141_39_487.
- Trehalose [extracellular space] <-> Trehalose [periplasm]. Trehalose transport via diffusion (extracellular to periplasm), encoded by k141_12_27 or k141_18_526 or k141_18_84 or k141_21_356 or k141_39_487.
- L-Tryptophan [extracellular space] <-> L-Tryptophan [periplasm]. L-tryptophan transport via diffusion (extracellular to periplasm), encoded by k141_12_27 or k141_18_526 or k141_18_84 or k141_21_356 or k141_39_487.
- Thiosulfate [extracellular space] <-> Thiosulfate [periplasm]. Thiosulfate transport via diffusion (extracellular to periplasm), encoded by k141_12_27 or k141_18_526 or k141_18_84 or k141_21_356 or k141_39_487.
- Tetracycline [extracellular space] <-> Tetracycline [periplasm]. Tetracycline transport via diffusion (extracellular to periplasm), encoded by k141_12_27 or k141_18_84 or k141_21_356 or k141_39_487.
- Tyramine [extracellular space] <-> Tyramine [periplasm]. Tyramine transport via diffusion (extracellular to periplasm), encoded by k141_12_27 or k141_18_526 or k141_18_84 or k141_21_356 or k141_39_487.
- Phosphotyrosine [extracellular space] <-> Phosphotyrosine [periplasm]. Phopho-L-tyrosine transport via diffusion (extracellular to periplasm), encoded by k141_12_27 or k141_18_526 or k141_18_84 or k141_21_356 or k141_39_487.
- L-Tyrosine [extracellular space] <-> L-Tyrosine [periplasm]. L-tyrosine transport via diffusion (extracellular to periplasm), encoded by k141_12_27 or k141_18_526 or k141_18_84 or k141_21_356 or k141_39_487.
- UDP-N-acetyl-D-glucosamine [extracellular space] <-> UDP-N-acetyl-D-glucosamine [periplasm]. UDP-N-acetyl-D-glucosamine transport via diffusion (extracellular to periplasm), encoded by k141_12_27 or k141_18_526 or k141_18_84 or k141_21_356 or k141_39_487.
- UDP-N-acetyl-D-galactosamine [extracellular space] <-> UDP-N-acetyl-D-galactosamine [periplasm]. UDP-N-acetyl-D-galactosamine transport via diffusion (extracellular to periplasm), encoded by k141_12_27 or k141_18_526 or k141_18_84 or k141_21_356 or k141_39_487.
- UDPgalactose [extracellular space] <-> UDPgalactose [periplasm]. UDPgalactose transport via diffusion (extracellular to periplasm), encoded by k141_12_27 or k141_18_526 or k141_18_84 or k141_21_356 or k141_39_487.
- UDP-D-glucuronate [extracellular space] <-> UDP-D-glucuronate [periplasm]. UDP-D-glucuronate transport via diffusion (extracellular to periplasm), encoded by k141_12_27 or k141_18_526 or k141_18_84 or k141_21_356 or k141_39_487.
- UDPglucose [extracellular space] <-> UDPglucose [periplasm]. UDPglucose transport via diffusion (extracellular to periplasm), encoded by k141_12_27 or k141_18_526 or k141_18_84 or k141_21_356 or k141_39_487.
- UMP [extracellular space] <-> UMP [periplasm]. UMP transport via diffusion (extracellular to periplasm), encoded by k141_12_27 or k141_18_526 or k141_18_84 or k141_21_356 or k141_39_487.
- Urate [extracellular space] <-> Urate [periplasm]. Uric acid transport, encoded by k141_12_27 or k141_18_84 or k141_21_356 or k141_39_487.
- Uracil [extracellular space] <-> Uracil [periplasm]. Uracil transport via diffusion (extracellular to periplasm), encoded by k141_12_27 or k141_18_526 or k141_18_84 or k141_21_356 or k141_39_487.
- Urea [extracellular space] <-> Urea [periplasm]. Urea transport via diffusion (extracellular to periplasm), encoded by k141_12_27 or k141_18_526 or k141_18_84 or k141_21_356 or k141_39_487.
- L-Valine [extracellular space] <-> L-Valine [periplasm]. L-valine transport via diffusion (extracellular to periplasm), encoded by k141_12_27 or k141_18_526 or k141_18_84 or k141_21_356 or k141_39_487.
- Xanthine [extracellular space] <-> Xanthine [periplasm]. Xanthine transport via diffusion (extracellular to periplasm), encoded by k141_12_27 or k141_18_526 or k141_18_84 or k141_21_356 or k141_39_487.
- Xanthosine 5'-phosphate [extracellular space] <-> Xanthosine 5'-phosphate [periplasm]. XMP transport via diffusion (extracellular to periplasm), encoded by k141_12_27 or k141_18_526 or k141_18_84 or k141_21_356 or k141_39_487.
- Xanthosine [extracellular space] <-> Xanthosine [periplasm]. Xanthosine transport via diffusion (extracellular to periplasm), encoded by k141_12_27 or k141_18_526 or k141_18_84 or k141_21_356 or k141_39_487.
- L-Xylulose [extracellular space] <-> L-Xylulose [periplasm]. L-xylulose transport via diffusion (extracellular to periplasm), encoded by k141_12_27 or k141_18_526 or k141_18_84 or k141_21_356 or k141_39_487.
- D-Xylose [extracellular space] <-> D-Xylose [periplasm]. D-xylose transport via diffusion (extracellular to periplasm), encoded by k141_12_27 or k141_18_526 or k141_18_84 or k141_21_356 or k141_39_487.
- Zinc [extracellular space] <-> Zinc [periplasm]. Zinc (Zn+2) transport via diffusion (extracellular to periplasm), encoded by k141_12_27 or k141_18_526 or k141_18_84 or k141_21_356 or k141_39_487.